A KEGG organism pathway
Organism: Achromobacter xylosoxidans A8 (Prokaryotes > Bacteria > Betaproteobacteria > Achromobacter) (part 7 of 10)
The steps and any description are KEGG's general ones. This genome's genes are matched to them by orthology.

Further reactions
2,3-Dihydroxy-p-cumate <=> 2-Hydroxy-3-carboxy-6-oxo-7-methylocta-2,4-dienoate. 2,3-Dihydroxy-p-cumate + Oxygen <=> 2-Hydroxy-3-carboxy-6-oxo-7-methylocta-2,4-dienoate (R05248, EC 1.13.11.-). Catalysed by 2,3-dihydroxy-p-cumate/2,3-dihydroxybenzoate 3,4-dioxygenase: AXYL_02525.
2-Hydroxy-3-carboxy-6-oxo-7-methylocta-2,4-dienoate <=> 2-Hydroxy-6-oxo-7-methylocta-2,4-dienoate. 2-Hydroxy-3-carboxy-6-oxo-7-methylocta-2,4-dienoate <=> 2-Hydroxy-6-oxo-7-methylocta-2,4-dienoate + CO2 (R05377, EC 4.1.1.-). Catalysed by HCOMODA/2-hydroxy-3-carboxy-muconic semialdehyde decarboxylase: AXYL_02526.
2-Hydroxycyclohexane-1-carbonyl-CoA <=> 2-Oxocyclohexane-1-carbonyl-CoA. 2-Hydroxycyclohexane-1-carbonyl-CoA + NAD+ <=> 2-Oxocyclohexane-1-carbonyl-CoA + NADH + H+ (R05582, EC 1.1.1.-). Catalysed by 2-hydroxycyclohexanecarboxyl-CoA dehydrogenase: AXYL_00529, phbB5 (AXYL_06680).
Acetoacetate <=> (R)-3-Hydroxybutanoate. (R)-3-Hydroxybutanoate + NAD+ <=> Acetoacetate + NADH + H+ (R01361, EC 1.1.1.30). Catalysed by 3-hydroxybutyrate dehydrogenase: bdhA1 (AXYL_01235), bdhA2 (AXYL_04586), bdhA4 (AXYL_06209).
(Z)-3-Ureidoacrylate peracid <=> (Z)-3-Peroxyaminoacrylate. (Z)-3-Ureidoacrylate peracid + H2O <=> (Z)-3-Peroxyaminoacrylate + Carbamate (R09947, EC 3.5.1.110). Catalysed by ureidoacrylate peracid hydrolase: AXYL_00648, AXYL_02697.
L-Serine <=> Pyruvate. L-Serine <=> Pyruvate + Ammonia (R00220, EC 4.3.1.17, 4.3.1.19). Catalysed by L-serine dehydratase: sdaA (AXYL_01809); threonine dehydratase: AXYL_00010, tdcB, ilvA1, ilvA2; L-serine/L-threonine ammonia-lyase: AXYL_00695.
3-Aminopropanal <=> beta-Alanine. 3-Aminopropanal + NAD+ + H2O <=> beta-Alanine + NADH + H+ (R00904, EC 1.2.1.3). Catalysed by aldehyde dehydrogenase (NAD+): AXYL_02611, AXYL_06097.
8-Amino-7-(carboxyamino)nonanoate <=> Dethiobiotin. 8-Amino-7-(carboxyamino)nonanoate + ATP <=> Dethiobiotin + ADP + Orthophosphate (R12934, EC 6.3.3.3). Catalysed by dethiobiotin synthetase: bioD.
CDP-4-dehydro-6-deoxy-D-glucose <=> CDP-4-dehydro-3,6-dideoxy-D-glucose. CDP-4-dehydro-3,6-dideoxy-D-glucose + NAD+ + H2O <=> CDP-4-dehydro-6-deoxy-D-glucose + NADH + H+ (R03391, EC 1.17.1.1). Catalysed by CDP-4-dehydro-6-deoxyglucose reductase, E3: AXYL_00305, ascD (AXYL_02152).
CDP-4-dehydro-6-deoxy-D-glucose <=> CDP-4-dehydro-3,6-dideoxy-D-glucose. CDP-4-dehydro-3,6-dideoxy-D-glucose + NADP+ + H2O <=> CDP-4-dehydro-6-deoxy-D-glucose + NADPH + H+ (R03392, EC 1.17.1.1). Catalysed by CDP-4-dehydro-6-deoxyglucose reductase, E3: AXYL_00305, ascD.
L-Histidine <=> Hercynine. L-Histidine + 3 S-Adenosyl-L-methionine + H+ <=> Hercynine + 3 S-Adenosyl-L-homocysteine (R01169, EC 2.1.1.44). Catalysed by L-histidine Nalpha-methyltransferase: AXYL_01943.
1D-myo-Inositol 3-phosphate <=> myo-Inositol. 1D-myo-Inositol 3-phosphate + H2O <=> myo-Inositol + Orthophosphate (R01187, EC 3.1.3.25). Catalysed by myo-inositol-1(or 4)-monophosphatase: suhB1 (AXYL_00814), suhB2 (AXYL_04556).
N4-Acetylaminobutanal <=> 4-Acetamidobutanoate. N4-Acetylaminobutanal + NAD+ + H2O <=> 4-Acetamidobutanoate + NADH + H+ (R05050, EC 1.2.1.3). Catalysed by aldehyde dehydrogenase (NAD+): AXYL_02611, AXYL_06097.
(S)-Malate <=> Pyruvate + CO2. (S)-Malate + NADP+ <=> Pyruvate + CO2 + NADPH + H+ (R00216, EC 1.1.1.40). Catalysed by malate dehydrogenase (oxaloacetate-decarboxylating)(NADP+): maeB1 (AXYL_01637), maeB2 (AXYL_05121), maeB3 (AXYL_05297).
1-Acyl-sn-glycerol 3-phosphate <=> Phosphatidate. Phosphatidate + CoA <=> 1-Acyl-sn-glycerol 3-phosphate + Acyl-CoA (R02241, EC 2.3.1.51). Catalysed by 1-acyl-sn-glycerol-3-phosphate acyltransferase: AXYL_00608, AXYL_00879.
1-Pyrroline-4-hydroxy-2-carboxylate <=> 2,5-Dioxopentanoate. 1-Pyrroline-4-hydroxy-2-carboxylate + H2O <=> 2,5-Dioxopentanoate + Ammonia (R02280, EC 3.5.4.22). Catalysed by 1-pyrroline-4-hydroxy-2-carboxylate deaminase: AXYL_00724, AXYL_02984.
2,5-Dioxopentanoate <=> 2-Oxoglutarate. 2,5-Dioxopentanoate + NADP+ + H2O <=> 2-Oxoglutarate + NADPH + H+ (R00264, EC 1.2.1.3). Catalysed by aldehyde dehydrogenase (NAD+): AXYL_02611, AXYL_06097.
Prephenate <=> 3-(4-Hydroxyphenyl)pyruvate. Prephenate + NAD+ <=> 3-(4-Hydroxyphenyl)pyruvate + CO2 + NADH + H+ (R01728, EC 1.3.1.12). Catalysed by prephenate dehydrogenase: AXYL_01714.
Prephenate <=> L-Arogenate. Oxaloacetate + L-Arogenate <=> L-Aspartate + Prephenate (R01731, EC 2.6.1.57). Catalysed by aromatic-amino-acid transaminase: tyrB1, tyrB2.
L-Arogenate <=> L-Phenylalanine. L-Arogenate <=> L-Phenylalanine + H2O + CO2 (R00691, EC 4.2.1.51). Catalysed by chorismate mutase / prephenate dehydratase: pheA.
L-Glutamate 5-semialdehyde <=> L-Glutamate. L-Glutamate 5-semialdehyde + NADP+ + H2O <=> L-Glutamate + NADPH + H+ (R13148, EC 1.2.1.88). Catalysed by RHH-type transcriptional regulator, proline utilization regulon repressor / proline dehydrogenase / delta 1-pyrroline-5-carboxylate dehydrogenase: putA.
Sphingosine 1-phosphate <=> Ethanolamine phosphate. Sphingosine 1-phosphate <=> Ethanolamine phosphate + Hexadecenal (R06516, EC 4.1.2.27). Catalysed by sphinganine-1-phosphate aldolase: AXYL_05515.
Betaine aldehyde <=> Betaine. Betaine aldehyde + NAD+ + H2O <=> Betaine + NADH + 2 H+ (R02565, EC 1.2.1.8). Catalysed by betaine-aldehyde dehydrogenase: AXYL_04153.
Betaine aldehyde <=> Betaine. Betaine aldehyde + NADP+ + H2O <=> Betaine + NADPH + 2 H+ (R02566, EC 1.2.1.8). Catalysed by betaine-aldehyde dehydrogenase: AXYL_04153.
Nitrite <=> Ammonia. Ammonia + 3 NADP+ + 2 H2O <=> Nitrite + 3 NADPH + 3 H+ (R00789, EC 1.7.1.4). Catalysed by nitrite reductase [NAD(P)H] large subunit: AXYL_05132.
Starch <=> D-Glucose 1-phosphate. Starch + Orthophosphate <=> Amylose + D-Glucose 1-phosphate (R02111, EC 2.4.1.1). Catalysed by 4-alpha-glucanotransferase: malQ (AXYL_03245).
D-Glucose 1-phosphate <=> D-Glucose 6-phosphate (R08639, EC 5.4.2.2). Catalysed by phosphomannomutase / phosphoglucomutase: algC, AXYL_05607.
D-Arginine <=> 5-Guanidino-2-oxopentanoate. D-Arginine + Acceptor + H2O <=> 5-Guanidino-2-oxopentanoate + Ammonia + Reduced acceptor (R11018, EC 1.4.99.6). Catalysed by D-arginine dehydrogenase: AXYL_01314.
Thiosulfate <=> Tetrathionate. 2 Thiosulfate + 2 Ferricytochrome c <=> Tetrathionate + 2 Ferrocytochrome c (R00029, EC 1.8.2.2). Catalysed by thiosulfate dehydrogenase: AXYL_03363, AXYL_05680.
UDP-N-acetyl-alpha-D-glucosamine <=> UDP-N-acetyl-D-mannosamine (R00420, EC 5.1.3.14). Catalysed by UDP-N-acetylglucosamine 2-epimerase (non-hydrolysing): AXYL_01690.
Hexadecanoic acid <=> Palmitoyl-CoA. ATP + Hexadecanoic acid + CoA <=> AMP + Palmitoyl-CoA + Diphosphate (R01280, EC 6.2.1.3). Catalysed by long-chain-fatty-acid---CoA ligase: AXYL_00813, AXYL_00892, AXYL_01372, AXYL_01701, AXYL_02563, AXYL_02583, AXYL_03898, AXYL_03945, AXYL_04432, AXYL_04504, AXYL_06189.
Ubiquinone + NADH + H+ => Ubiquinol + NAD+. Ubiquinone + NADH + H+ + 4 H+ <=> Ubiquinol + NAD+ + 4 H+ (R11945, EC 7.1.1.2). Catalysed by NADH-quinone oxidoreductase subunit A: nuoA (AXYL_01458); NADH-quinone oxidoreductase subunit B: nuoB (AXYL_01459); NADH-quinone oxidoreductase subunit C: nuoC (AXYL_01460); NADH-quinone oxidoreductase subunit D: nuoD (AXYL_01461); NADH-quinone oxidoreductase subunit E: nuoE (AXYL_01462); NADH-quinone oxidoreductase subunit F: nuoF (AXYL_01463); NADH-quinone oxidoreductase subunit G: nuoG (AXYL_01464); NADH-quinone oxidoreductase subunit H: nuoH (AXYL_01465); NADH-quinone oxidoreductase subunit I: nuoI (AXYL_01466); NADH-quinone oxidoreductase subunit J: nuoJ (AXYL_01467); NADH-quinone oxidoreductase subunit K: nuoK (AXYL_01468); NADH-quinone oxidoreductase subunit L: nuoL (AXYL_01469); NADH-quinone oxidoreductase subunit M: nuoM (AXYL_01470); NADH-quinone oxidoreductase subunit N: nuoN (AXYL_01471).
D-Ribose 5-phosphate <=> 5-Phospho-alpha-D-ribose 1-diphosphate. ATP + D-Ribose 5-phosphate <=> AMP + 5-Phospho-alpha-D-ribose 1-diphosphate (R01049, EC 2.7.6.1). Catalysed by ribose-phosphate pyrophosphokinase: prs (AXYL_05587).
Thiosulfate <=> Sulfate. Thiosulfate + 5 H2O + 8 Ferricytochrome c <=> 2 Sulfate + 8 Ferrocytochrome c + 10 H+ (R10151). Catalysed by L-cysteine S-thiosulfotransferase: AXYL_05426; L-cysteine S-thiosulfotransferase: AXYL_05425; S-sulfosulfanyl-L-cysteine sulfohydrolase: AXYL_05423; sulfane dehydrogenase subunit SoxC: AXYL_05430; sulfur-oxidizing protein SoxY: AXYL_05428; sulfur-oxidizing protein SoxZ: AXYL_05427; S-disulfanyl-L-cysteine oxidoreductase SoxD: AXYL_05429.
Anthranilate <=> Catechol. Anthranilate + Oxygen + NADH + H+ <=> Catechol + Ammonia + CO2 + NAD+ (R00823, EC 1.14.12.1). Catalysed by anthranilate 1,2-dioxygenase large subunit: AXYL_02469, AXYL_03917, AXYL_06587; anthranilate 1,2-dioxygenase small subunit: AXYL_02468, AXYL_03918, AXYL_06586; anthranilate 1,2-dioxygenase ferredoxin component: AXYL_03916.
Anthranilate <=> Catechol. Anthranilate + Oxygen + NADPH + H+ <=> Catechol + Ammonia + CO2 + NADP+ (R00825, EC 1.14.12.1). Catalysed by anthranilate 1,2-dioxygenase large subunit: AXYL_02469, AXYL_03917, AXYL_06587; anthranilate 1,2-dioxygenase small subunit: AXYL_02468, AXYL_03918, AXYL_06586; anthranilate 1,2-dioxygenase ferredoxin component: AXYL_03916.
Hydrogen sulfide <=> Sulfur. Hydrogen sulfide + 2 Ferricytochrome c <=> Sulfur + 2 Ferrocytochrome c + 2 H+ (R09499, EC 1.8.2.3). Catalysed by sulfide dehydrogenase [flavocytochrome c] flavoprotein chain: AXYL_05431; cytochrome subunit of sulfide dehydrogenase: AXYL_05432.
2-Oxoadipate <=> Glutaryl-CoA. 2-Oxoadipate + CoA + NAD+ <=> Glutaryl-CoA + CO2 + NADH + H+ (R01933, EC 1.2.1.-). Catalysed by dihydrolipoyl dehydrogenase: lpdA1, lpdA2, lpdA3, AXYL_03404, lpdA4, lpdA5; 2-oxoglutarate dehydrogenase E2 component (dihydrolipoamide succinyltransferase): sucB.
Cadaverine <=> N-Hydroxycadaverine. Cadaverine + FADH2 + Oxygen <=> N-Hydroxycadaverine + FAD + H2O (R13598, EC 1.14.13.-). Catalysed by putrescine/cadaverine/1,3-diaminopropane N-hydroxylase: alcA (AXYL_03070).
Malonyl-[acyl-carrier protein] + Hexadecanoyl-[acp] <=> 3-Oxostearoyl-[acp]. Hexadecanoyl-[acp] + Malonyl-[acyl-carrier protein] <=> 3-Oxostearoyl-[acp] + Acyl-carrier protein + CO2 (R07762, EC 2.3.1.179, 2.3.1.41). Catalysed by 3-oxoacyl-[acyl-carrier-protein] synthase I: AXYL_02348; 3-oxoacyl-[acyl-carrier-protein] synthase II: fabF, AXYL_02345.
3-Oxostearoyl-[acp] <=> (3R)-3-Hydroxyoctadecanoyl-[acyl-carrier protein]. 3-Oxostearoyl-[acp] + NADPH + H+ <=> (3R)-3-Hydroxyoctadecanoyl-[acyl-carrier protein] + NADP+ (R07763, EC 1.1.1.100). Catalysed by 3-oxoacyl-[acyl-carrier protein] reductase: fabG1, AXYL_00522, phbB1, AXYL_00804, AXYL_00847, fabG2, fabG3, fabG5, AXYL_02490, AXYL_02609, AXYL_02888, fabG6, fabG7, AXYL_03788, AXYL_03872, AXYL_04183, AXYL_04787, AXYL_04869, fabG8, fabG9, AXYL_05809, AXYL_05924, AXYL_05949, AXYL_06098.
(3R)-3-Hydroxyoctadecanoyl-[acyl-carrier protein] <=> (2E)-Octadecenoyl-[acp]. (3R)-3-Hydroxyoctadecanoyl-[acyl-carrier protein] <=> (2E)-Octadecenoyl-[acp] + H2O (R07764, EC 2.3.1.-, 4.2.1.-). Catalysed by 3-hydroxyacyl-[acyl-carrier-protein] dehydratase: fabZ.
(2E)-Octadecenoyl-[acp] <=> Octadecanoyl-[acyl-carrier protein]. (2E)-Octadecenoyl-[acp] + NADH + H+ <=> Octadecanoyl-[acyl-carrier protein] + NAD+ (R07765, EC 1.3.1.9). Catalysed by enoyl-[acyl-carrier protein] reductase I: AXYL_00692, AXYL_05113.
Octanoic acid <=> [Lipoyl-carrier protein E2]-N6-octanoyl-L-lysine. ATP + Octanoic acid + Lipoyl-carrier protein E2 <=> [Lipoyl-carrier protein E2]-N6-octanoyl-L-lysine + AMP + Diphosphate (R12429, EC 6.3.1.20). Catalysed by lipoate---protein ligase: AXYL_02860.
Retinol <=> Retinal. Retinol + NAD+ <=> Retinal + NADH + H+ (R02124, EC 1.1.1.1). Catalysed by S-(hydroxymethyl)glutathione dehydrogenase / alcohol dehydrogenase: adhC (AXYL_00280); alcohol dehydrogenase, propanol-preferring: AXYL_03298, adh2 (AXYL_05019).
CoA <=> Acyl-carrier protein. CoA + Apo-[acyl-carrier protein] <=> Adenosine 3',5'-bisphosphate + Acyl-carrier protein (R01625, EC 2.7.8.7, 2.7.8.-). Catalysed by holo-[acyl-carrier protein] synthase: acpS (AXYL_04379); 4'-phosphopantetheinyl transferase: AXYL_01874, AXYL_02362, AXYL_02594.
Acetyl-CoA <=> Malonyl-CoA. Malonyl-CoA <=> Acetyl-CoA + CO2 (R00233, EC 4.1.1.9). Catalysed by malonyl-CoA decarboxylase: AXYL_04406.
Acetoacetyl-CoA <=> Acetoacetate. Succinyl-CoA + Acetoacetate <=> Succinate + Acetoacetyl-CoA (R00410, EC 2.8.3.5). Catalysed by 3-oxoacid CoA-transferase subunit A: scoA1 (AXYL_01595), scoA2 (AXYL_06671); 3-oxoacid CoA-transferase subunit B: AXYL_01596, AXYL_06672.
Acetoacetyl-CoA <=> (S)-3-Hydroxybutanoyl-CoA. (S)-3-Hydroxybutanoyl-CoA + NADP+ <=> Acetoacetyl-CoA + NADPH + H+ (R01976, EC 1.1.1.157). Catalysed by 3-hydroxybutyryl-CoA dehydrogenase: paaH1, AXYL_02288, AXYL_02459, paaH2, paaH3.
(S)-3-Hydroxybutanoyl-CoA <=> (R)-3-Hydroxybutanoyl-CoA (R03276, EC 5.1.2.3). Catalysed by 3-hydroxyacyl-CoA dehydrogenase / enoyl-CoA hydratase / 3-hydroxybutyryl-CoA epimerase: AXYL_04498.
(R)-3-Hydroxybutanoyl-CoA <=> Poly-beta-hydroxybutyrate. n (R)-3-Hydroxybutanoyl-CoA <=> Poly-beta-hydroxybutyrate + n CoA (R04254, EC 2.3.1.304). Catalysed by poly[(R)-3-hydroxyalkanoate] polymerase subunit PhaC: phaC (AXYL_01665).
Poly-beta-hydroxybutyrate <=> (R)-3-((R)-3-Hydroxybutanoyloxy)butanoate. Poly-beta-hydroxybutyrate + H2O <=> Poly[(R)-3-hydroxybutanoate]x + (R)-3-((R)-3-Hydroxybutanoyloxy)butanoate (R05118, EC 3.1.1.75). Catalysed by poly(3-hydroxybutyrate) depolymerase: phaZ (AXYL_01516).
Crotonoyl-CoA <=> Butanoyl-CoA. Butanoyl-CoA + NAD+ <=> Crotonoyl-CoA + NADH + H+ (R01171, EC 1.3.1.44). Catalysed by enoyl-[acyl-carrier protein] reductase / trans-2-enoyl-CoA reductase (NAD+): AXYL_03392.
3-Oxopropanoate <=> beta-Alanine. L-Alanine + 3-Oxopropanoate <=> Pyruvate + beta-Alanine (R00907, EC 2.6.1.18). Catalysed by beta-alanine--pyruvate transaminase: AXYL_01583, AXYL_05624.
3-Oxopropanoate <=> beta-Alanine. beta-Alanine + 2-Oxoglutarate <=> 3-Oxopropanoate + L-Glutamate (R00908, EC 2.6.1.19). Catalysed by 4-aminobutyrate aminotransferase: gabT2; 4-aminobutyrate aminotransferase / (S)-3-amino-2-methylpropionate transaminase / 5-aminovalerate transaminase: gabT1.
Propanoyl-CoA <=> Propanoyl phosphate. Propanoyl-CoA + Orthophosphate <=> Propanoyl phosphate + CoA (R00921, EC 2.3.1.8). Catalysed by phosphate acetyltransferase: AXYL_02880, AXYL_05111.
Methylmalonate <=> (R)-Methylmalonyl-CoA. Methylmalonate + CoA + ATP <=> (R)-Methylmalonyl-CoA + AMP + Diphosphate (R03383, EC 6.2.1.-). Catalysed by malonyl-CoA/methylmalonyl-CoA synthetase: AXYL_04404.
Propanoyl-CoA <=> 2-Methylacetoacetyl-CoA. Propanoyl-CoA + Acetyl-CoA <=> CoA + 2-Methylacetoacetyl-CoA (R00927, EC 2.3.1.16). Catalysed by acetyl-CoA acyltransferase: AXYL_03651, atoB1, AXYL_03944, AXYL_04501.
Propanoyl-CoA <=> Enzyme N6-(S-propyldihydrolipoyl)lysine. Propanoyl-CoA + Enzyme N6-(dihydrolipoyl)lysine <=> CoA + Enzyme N6-(S-propyldihydrolipoyl)lysine (R10998, EC 2.3.1.168). Catalysed by 2-oxoisovalerate dehydrogenase E2 component (dihydrolipoyl transacylase): bkdB.
2-Chloro-3-oxoadipate <=> 2,5-Dichloro-4-oxohex-2-enedioate. 2,5-Dichloro-4-oxohex-2-enedioate + 2 NADH + 2 H+ <=> 2-Chloro-3-oxoadipate + Hydrochloric acid + 2 NAD+ (R06848, EC 1.3.1.32). Catalysed by maleylacetate reductase: tftE1 (AXYL_04103), tftE2 (AXYL_06557).
2,5-Dichloro-4-oxohex-2-enedioate <=> 2,5-Dichloro-carboxymethylenebut-2-en-4-olide. 2,5-Dichloro-carboxymethylenebut-2-en-4-olide + H2O <=> 2,5-Dichloro-4-oxohex-2-enedioate (R06835, EC 3.1.1.45). Catalysed by carboxymethylenebutenolidase: dlhH1 (AXYL_00593), dlhH2 (AXYL_01807), dlhH3 (AXYL_01824), dlhH4 (AXYL_05179), dlhH5 (AXYL_06558).
2,5-Dichloro-carboxymethylenebut-2-en-4-olide <=> 2,3,5-Trichloro-cis,cis-muconate. 2,3,5-Trichloro-cis,cis-muconate <=> 2,5-Dichloro-carboxymethylenebut-2-en-4-olide + Hydrochloric acid (R06834, EC 5.5.1.7). Catalysed by chloromuconate cycloisomerase: clcB (AXYL_06560).
2,3,5-Trichloro-cis,cis-muconate <=> 3,4,6-Trichlorocatechol. 3,4,6-Trichlorocatechol + Oxygen <=> 2,3,5-Trichloro-cis,cis-muconate (R06833, EC 1.13.11.-). Catalysed by chlorocatechol 1,2-dioxygenase: cbnA (AXYL_06561).
L-Glutamate <=> L-Glutamine. L-Glutamine + H2O <=> L-Glutamate + Ammonia (R00256, EC 6.3.5.5). Catalysed by carbamoyl-phosphate synthase large subunit: carB; carbamoyl-phosphate synthase small subunit: carA.
L-Glutamate <=> D-Glutamate (R00260, EC 5.1.1.3). Catalysed by glutamate racemase: murI (AXYL_05200).
2-Oxoglutarate <=> L-Glutamate. 2 L-Glutamate + NADP+ <=> L-Glutamine + 2-Oxoglutarate + NADPH + H+ (R00114, EC 1.4.1.13). Catalysed by glutamate synthase (NADPH) large chain: AXYL_00207; glutamate synthase (NADPH) small chain: gltD.
L-Glutamate <=> (S)-1-Pyrroline-5-carboxylate. (S)-1-Pyrroline-5-carboxylate + NAD+ + 2 H2O <=> L-Glutamate + NADH + H+ (R00707, EC 1.2.1.88). Catalysed by RHH-type transcriptional regulator, proline utilization regulon repressor / proline dehydrogenase / delta 1-pyrroline-5-carboxylate dehydrogenase: putA.
2-Oxoglutarate <=> L-Glutamate. L-Glutamate + NAD+ + H2O <=> 2-Oxoglutarate + Ammonia + NADH + H+ (R00243, EC 1.4.1.3). Catalysed by glutamate dehydrogenase (NAD(P)+): AXYL_02857.
2-Hydroxy-3-oxopropanoate <=> 2-Dehydro-3-deoxy-D-glucarate. 2-Hydroxy-3-oxopropanoate + Pyruvate <=> 2-Dehydro-3-deoxy-D-glucarate (R03277, EC 4.1.2.20). Catalysed by 2-dehydro-3-deoxyglucarate aldolase: garL1 (AXYL_00854), garL2 (AXYL_04157).
Glyoxylate <=> Glycolate. Glycolate + NADP+ <=> Glyoxylate + NADPH + H+ (R00465, EC 1.1.1.79). Catalysed by glyoxylate/hydroxypyruvate reductase: AXYL_00754, AXYL_01281.
(4R)-4-Hydroxy-2-oxoglutarate <=> L-erythro-4-Hydroxyglutamate. L-erythro-4-Hydroxyglutamate + 2-Oxoglutarate <=> (4R)-4-Hydroxy-2-oxoglutarate + L-Glutamate (R05052, EC 2.6.1.1). Catalysed by aspartate aminotransferase: aspC, aatB.
L-erythro-4-Hydroxyglutamate <=> L-1-Pyrroline-3-hydroxy-5-carboxylate. L-1-Pyrroline-3-hydroxy-5-carboxylate + NAD+ + 2 H2O <=> L-erythro-4-Hydroxyglutamate + NADH + H+ (R04444, EC 1.2.1.88). Catalysed by RHH-type transcriptional regulator, proline utilization regulon repressor / proline dehydrogenase / delta 1-pyrroline-5-carboxylate dehydrogenase: putA.
L-erythro-4-Hydroxyglutamate <=> L-1-Pyrroline-3-hydroxy-5-carboxylate. L-1-Pyrroline-3-hydroxy-5-carboxylate + NADP+ + 2 H2O <=> L-erythro-4-Hydroxyglutamate + NADPH + H+ (R04445, EC 1.2.1.88). Catalysed by RHH-type transcriptional regulator, proline utilization regulon repressor / proline dehydrogenase / delta 1-pyrroline-5-carboxylate dehydrogenase: putA.
L-erythro-4-Hydroxyglutamate <=> L-4-Hydroxyglutamate semialdehyde. L-erythro-4-Hydroxyglutamate + NADH + H+ <=> L-4-Hydroxyglutamate semialdehyde + NAD+ + H2O (R05051, EC 1.2.1.88). Catalysed by RHH-type transcriptional regulator, proline utilization regulon repressor / proline dehydrogenase / delta 1-pyrroline-5-carboxylate dehydrogenase: putA.
(4R)-4-Hydroxy-2-oxoglutarate <=> L-erythro-4-Hydroxyglutamate. D-Aspartate + (4R)-4-Hydroxy-2-oxoglutarate <=> Oxaloacetate + L-erythro-4-Hydroxyglutamate (R05053, EC 2.6.1.21). Catalysed by D-alanine transaminase: AXYL_03859, AXYL_06268.
Glyoxylate <=> Glycolate. Glycolate + Acceptor <=> Glyoxylate + Reduced acceptor (R00476, EC 1.1.99.14). Catalysed by glycolate dehydrogenase FAD-linked subunit: glcD; glycolate dehydrogenase FAD-binding subunit: glcE; glycolate dehydrogenase iron-sulfur subunit: AXYL_01913, AXYL_04708.
L-Serine + Glyoxylate <=> Glycine + Hydroxypyruvate. L-Serine + Pyruvate <=> Hydroxypyruvate + L-Alanine (R00585, EC 2.6.1.51). Catalysed by alanine-glyoxylate transaminase / serine-glyoxylate transaminase / serine-pyruvate transaminase: AXYL_03575.
Pyridoxine <=> Pyridoxine phosphate. ATP + Pyridoxine <=> ADP + Pyridoxine phosphate (R01909, EC 2.7.1.35). Catalysed by pyridoxine kinase: AXYL_04730.
Glycine <=> L-Threonine. L-Threonine <=> Glycine + Acetaldehyde (R00751, EC 4.1.2.48). Catalysed by threonine aldolase: AXYL_00035, ltaE (AXYL_01582).
D-Threonine <=> Glycine. D-Threonine <=> Glycine + Acetaldehyde (R08195, EC 4.1.2.42). Catalysed by D-threonine aldolase: AXYL_00071.
Carbamoyl phosphate + Oxamate <=> Oxalureate. Carbamoyl phosphate + Oxamate <=> Orthophosphate + Oxalureate (R02937, EC 2.1.3.5). Catalysed by oxamate carbamoyltransferase: AXYL_02418.
alpha-Aminopropiononitrile <=> Alanine. alpha-Aminopropiononitrile + 2 H2O <=> Alanine + Ammonia (R03542, EC 3.5.5.1). Catalysed by nitrilase: nit1 (AXYL_01231), nit2 (AXYL_01249).
gamma-Amino-gamma-cyanobutanoate <=> Glutamate. gamma-Amino-gamma-cyanobutanoate + 2 H2O <=> Glutamate + Ammonia (R01887, EC 3.5.5.1). Catalysed by nitrilase: nit1, nit2.
L-Aspartate <=> D-Aspartate (R00491, EC 5.1.1.13). Catalysed by aspartate racemase: AXYL_02385, AXYL_03309.
Acetate <=> Acetyl-CoA. ATP + Acetate + CoA <=> ADP + Acetyl-CoA + Orthophosphate (R00229, EC 6.2.1.13). Catalysed by acetate---CoA ligase (ADP-forming): AXYL_00258, AXYL_01695, AXYL_04412, AXYL_04904, AXYL_04940, AXYL_04951, AXYL_05470, AXYL_05838, AXYL_06698.
Acetate <=> Acetyl adenylate. ATP + Acetate <=> Diphosphate + Acetyl adenylate (R00316, EC 6.2.1.1). Catalysed by acetyl-CoA synthetase: acsA, AXYL_01616, AXYL_02409.
Acetyl adenylate <=> Acetyl-CoA. Acetyl adenylate + CoA <=> AMP + Acetyl-CoA (R00236, EC 6.2.1.1). Catalysed by acetyl-CoA synthetase: acsA, AXYL_01616, AXYL_02409.
Acetaldehyde <=> Acetate. Acetaldehyde + NAD+ + H2O <=> Acetate + NADH + H+ (R00710, EC 1.2.1.3). Catalysed by aldehyde dehydrogenase (NAD+): AXYL_02611, AXYL_06097; alcohol / (R,R)-butanediol / aldehyde dehydrogenase: adh1 (AXYL_03801).
Acetaldehyde <=> Acetate. Acetaldehyde + NADP+ + H2O <=> Acetate + NADPH + H+ (R00711, EC 1.2.1.-). Catalysed by aldehyde dehydrogenase: aldB (AXYL_00335).
Acetaldehyde <=> Phosphonoacetaldehyde. Phosphonoacetaldehyde + H2O <=> Acetaldehyde + Orthophosphate (R00747, EC 3.11.1.1). Catalysed by phosphonoacetaldehyde hydrolase: phnX (AXYL_01820).
Methylphosphonate <=> alpha-D-Ribose 1-methylphosphonate 5-triphosphate. ATP + Methylphosphonate <=> alpha-D-Ribose 1-methylphosphonate 5-triphosphate + Adenine (R10185, EC 2.7.8.37). Catalysed by alpha-D-ribose 1-methylphosphonate 5-triphosphate synthase subunit PhnL: phnL (AXYL_05073); alpha-D-ribose 1-methylphosphonate 5-triphosphate synthase subunit PhnI: phnI (AXYL_05076); alpha-D-ribose 1-methylphosphonate 5-triphosphate synthase subunit PhnH: AXYL_05077; alpha-D-ribose 1-methylphosphonate 5-triphosphate synthase subunit PhnG: phnG (AXYL_05078).
alpha-D-Ribose 1-methylphosphonate 5-triphosphate <=> alpha-D-Ribose 1-methylphosphonate 5-phosphate. alpha-D-Ribose 1-methylphosphonate 5-triphosphate + H2O <=> alpha-D-Ribose 1-methylphosphonate 5-phosphate + Diphosphate (R10186, EC 3.6.1.63). Catalysed by alpha-D-ribose 1-methylphosphonate 5-triphosphate diphosphatase: AXYL_05072, AXYL_05080.
alpha-D-Ribose 1-methylphosphonate 5-phosphate <=> alpha-D-Ribose 1,2-cyclic phosphate 5-phosphate. alpha-D-Ribose 1-methylphosphonate 5-phosphate + S-Adenosyl-L-methionine + Reduced acceptor <=> alpha-D-Ribose 1,2-cyclic phosphate 5-phosphate + Methane + L-Methionine + 5'-Deoxyadenosine + Acceptor (R10204, EC 4.7.1.1). Catalysed by alpha-D-ribose 1-methylphosphonate 5-phosphate C-P lyase: phnJ (AXYL_05075).
D-Ribose 1,5-bisphosphate <=> 5-Phospho-alpha-D-ribose 1-diphosphate. D-Ribose 1,5-bisphosphate + ATP <=> 5-Phospho-alpha-D-ribose 1-diphosphate + ADP (R06836, EC 2.7.4.23). Catalysed by ribose 1,5-bisphosphokinase: phnN (AXYL_05082).
Pyruvate <=> (R)-Lactate. (R)-Lactate + 2 Ferricytochrome c <=> Pyruvate + 2 Ferrocytochrome c + 2 H+ (R00197, EC 1.1.2.4). Catalysed by D-lactate dehydrogenase (cytochrome): AXYL_01910.
Acetyl phosphate <=> Acetate. Acetyl phosphate + H2O <=> Acetate + Orthophosphate (R00317, EC 3.6.1.7). Catalysed by acylphosphatase: AXYL_00037.
Pyruvate <=> Acetyl-CoA. Pyruvate + CoA + NAD+ <=> Acetyl-CoA + CO2 + NADH + H+ (R00209, EC 1.2.1.104). Catalysed by pyruvate dehydrogenase E1 component: aceE1 (AXYL_01638), aceE2 (AXYL_02392), aceE3 (AXYL_02721); dihydrolipoyl dehydrogenase: lpdA1, lpdA2, lpdA3, AXYL_03404, lpdA4, lpdA5; pyruvate dehydrogenase E2 component (dihydrolipoyllysine-residue acetyltransferase): aceF (AXYL_02722), pdhC (AXYL_04898), AXYL_05934.
Pyruvate <=> (S)-Lactate. (S)-Lactate + NAD+ <=> Pyruvate + NADH + H+ (R00703, EC 1.1.1.27). Catalysed by L-lactate dehydrogenase: AXYL_06161.
Pyruvate <=> L-Cysteine. L-Cysteine + H2O <=> Hydrogen sulfide + Pyruvate + Ammonia (R00782, EC 4.4.1.13). Catalysed by cysteine-S-conjugate beta-lyase: metC1, metC2, metC3.
L-Cystine <=> Thiocysteine. L-Cystine + H2O <=> Pyruvate + Ammonia + Thiocysteine (R02408, EC 4.4.1.13). Catalysed by cysteine-S-conjugate beta-lyase: metC1, metC2, metC3.
L-Cysteate <=> 3-Sulfopyruvate. L-Cysteate + 2-Oxoglutarate <=> 3-Sulfopyruvate + L-Glutamate (R02433, EC 2.6.1.1). Catalysed by aspartate aminotransferase: aspC, aatB.
Pyruvate <=> D-Alanine. D-Alanine + 2-Oxoglutarate <=> Pyruvate + D-Glutamate (R01148, EC 2.6.1.21). Catalysed by D-alanine transaminase: AXYL_03859, AXYL_06268.
D-Alanine <=> D-Alanyl-D-alanine. ATP + 2 D-Alanine <=> ADP + Orthophosphate + D-Alanyl-D-alanine (R01150, EC 6.3.2.4). Catalysed by D-alanine-D-alanine ligase: ddl (AXYL_00791).
D-Alanine <=> O-D-Alanyl-poly(ribitol phosphate). ATP + D-Alanine + Poly(ribitol phosphate) <=> AMP + Diphosphate + O-D-Alanyl-poly(ribitol phosphate) (R02718, EC 6.1.1.13). Catalysed by D-alanine--poly(phosphoribitol) ligase subunit 1: dltA (AXYL_00634); D-alanine--poly(phosphoribitol) ligase subunit 2: acpP1 (AXYL_00630).
Pyruvate <=> D-Alanine. D-Amino acid + Pyruvate <=> 2-Oxo acid + D-Alanine (R01344, EC 2.6.1.21). Catalysed by D-alanine transaminase: AXYL_03859, AXYL_06268.
Pyruvate <=> Mercaptopyruvate. Mercaptopyruvate + Thioredoxin <=> Hydrogen sulfide + Pyruvate + Thioredoxin disulfide (R03105, EC 2.8.1.2). Catalysed by thiosulfate/3-mercaptopyruvate sulfurtransferase: AXYL_01813.
Pyruvate <=> Acetate. Pyruvate + Ubiquinone + H2O <=> Acetate + Ubiquinol + CO2 (R03145, EC 1.2.5.1). Catalysed by pyruvate dehydrogenase (quinone): AXYL_03238.
3-Sulfinylpyruvate <=> 3-Sulfino-L-alanine. 3-Sulfino-L-alanine + 2-Oxoglutarate <=> 3-Sulfinylpyruvate + L-Glutamate (R02619, EC 2.6.1.1). Catalysed by aspartate aminotransferase: aspC, aatB.
3-Sulfino-L-alanine <=> Sulfur dioxide. 3-Sulfino-L-alanine <=> L-Alanine + Sulfur dioxide (R00863, EC 4.1.1.12). Catalysed by aspartate 4-decarboxylase: asdA (AXYL_01733).
L-Cysteine + [Enzyme]-cysteine <=> [Enzyme]-S-sulfanylcysteine. [Enzyme]-cysteine + L-Cysteine <=> [Enzyme]-S-sulfanylcysteine + L-Alanine (R07460, EC 2.8.1.7). Catalysed by cysteine desulfurase: iscS (AXYL_03963).
Sulfoacetaldehyde <=> Acetyl phosphate. Sulfoacetaldehyde + Orthophosphate <=> Acetyl phosphate + Sulfite (R05651, EC 2.3.3.15). Catalysed by sulfoacetaldehyde acetyltransferase: xsc (AXYL_02879).
Taurine <=> Sulfoacetaldehyde. Taurine + H2O + 2 Ferricytochrome c <=> Sulfoacetaldehyde + Ammonia + 2 Ferrocytochrome c + 2 H+ (R01685, EC 1.4.2.-). Catalysed by taurine dehydrogenase small subunit: AXYL_02889; taurine dehydrogenase large subunit: AXYL_02890.
Mercaptopyruvate <=> L-Cysteine. L-Cysteine + 2-Oxoglutarate <=> Mercaptopyruvate + Glutamate (R00896, EC 2.6.1.1). Catalysed by aspartate aminotransferase: aspC, aatB.
Methylglyoxal <=> Hydroxyacetone. Methylglyoxal + NADH + H+ <=> Hydroxyacetone + NAD+ (R10718, EC 1.1.1.-). Catalysed by methylglyoxal reductase: AXYL_00426.
Phosphoenolpyruvate <=> Pyruvate. Nucleoside triphosphate + Pyruvate <=> NDP + Phosphoenolpyruvate (R02320, EC 2.7.1.40). Catalysed by pyruvate kinase: pyk.
Oxaloacetate <=> L-Aspartate. L-Aspartate + H2O + Oxygen <=> Oxaloacetate + Ammonia + Hydrogen peroxide (R00357, EC 1.4.3.16). Catalysed by L-aspartate oxidase: nadB.
2-Oxoglutarate <=> Succinyl-CoA. 2-Oxoglutarate + CoA + NAD+ <=> Succinyl-CoA + CO2 + NADH + H+ (R08549, EC 1.2.1.105). Catalysed by 2-oxoglutarate dehydrogenase E1 component: sucA; dihydrolipoyl dehydrogenase: lpdA1, lpdA2, lpdA3, AXYL_03404, lpdA4, lpdA5; 2-oxoglutarate dehydrogenase E2 component (dihydrolipoamide succinyltransferase): sucB.
(3S)-Citramalyl-CoA <=> Itaconyl-CoA. (3S)-Citramalyl-CoA <=> Itaconyl-CoA + H2O (R02491, EC 4.2.1.56). Catalysed by itaconyl-CoA hydratase / mesaconyl-C4 CoA hydratase: AXYL_00899.
(3S)-Citramalyl-CoA <=> (S)-2-Methylmalate. Succinyl-CoA + (S)-2-Methylmalate <=> Succinate + (3S)-Citramalyl-CoA (R03154, EC 2.8.3.22). Catalysed by itaconate CoA-transferase: AXYL_00900, AXYL_01298, AXYL_02637.

The pathway described above: Metabolic pathways - Achromobacter xylosoxidans A8
KEGG pathway axy01100
